One subsystem of AGORA 1.03 Bacteroides eggerthii DSM 20697, a genome-scale metabolic model of Bacteroides eggerthii DSM 20697: 4 reactions and 1 gene.

- glycochenodeoxycholate + H2O -> chenodeoxycholate + Glycine + H+ in the extracellular space. Glycochenodeoxycholate hydrolysis by bile salt hydrolase (EC 3.5.1.24), encoded by 483216.6.peg.1980.
- glycocholate + H2O -> Cholate + Glycine + H+ in the extracellular space. Glycocholate hydrolysis by bile salt hydrolase (EC 3.5.1.24), encoded by 483216.6.peg.1980.
- H2O + taurochenodeoxycholate -> chenodeoxycholate + H+ + Taurine in the extracellular space. Taurochenodeoxycholate hydrolysis by bile salt hydrolase (EC 3.5.1.24, EC 3.5.1.74), encoded by 483216.6.peg.1980.
- H2O + taurocholate -> Cholate + H+ + Taurine in the extracellular space. Taurocholate hydrolysis by bile salt hydrolase (EC 3.5.1.24), encoded by 483216.6.peg.1980.

Subsystem: Bile acid metabolism